# Cardiolipin Biosynthesis CL(18:2(9Z,12Z)/22:5(7Z,10Z,13Z,16Z,19Z)/14:0/14:0) (PW302402)

Organism: Mus musculus
Category: Metabolic
Propagated by homology from PW220354

## Description
Cardiolipin (CL) is an important component of the inner mitochondrial membrane where it constitutes about 20% of the total lipid composition. It is essential for the optimal function of numerous enzymes that are involved in mitochondrial energy metabolism (Wikipedia). Cardiolipin biosynthesis occurs mainly in the mitochondria, but there also exists an alternative synthesis route for CDP-diacylglycerol that takes place in the endoplasmic reticulum. This second route may supplement this pathway. All membrane-localized enzymes are coloured dark green in the image. First, dihydroxyacetone phosphate (or glycerone phosphate) from glycolysis is used by the cytosolic enzyme glycerol-3-phosphate dehydrogenase [NAD(+)] to synthesize sn-glycerol 3-phosphate. Second, the mitochondrial outer membrane enzyme glycerol-3-phosphate acyltransferase esterifies an acyl-group to the sn-1 position of sn-glycerol 3-phosphate to form 1-acyl-sn-glycerol 3-phosphate (lysophosphatidic acid or LPA). Third, the enzyme 1-acyl-sn-glycerol-3-phosphate acyltransferase converts LPA into phosphatidic acid (PA or 1,2-diacyl-sn-glycerol 3-phosphate) by esterifying an acyl-group to the sn-2 position of the glycerol backbone. PA is then transferred to the inner mitochondrial membrane to continue cardiolipin synthesis. Fourth, magnesium-dependent phosphatidate cytidylyltransferase catalyzes the conversion of PA into CDP-diacylglycerol. Fifth, CDP-diacylglycerol--glycerol-3-phosphate 3-phosphatidyltransferase synthesizes phosphatidylglycerophosphate (PGP). Sixth, phosphatidylglycerophosphatase and protein-tyrosine phosphatase dephosphorylates PGP to form phosphatidylglycerol (PG). Last, cardiolipin synthase catalyzes the synthesis of cardiolipin by transferring a phosphatidyl group from a second CDP-diacylglycerol to PG. It requires a divalent metal cation cofactor.

## Reactions among these elements
1. Dihydroxyacetone phosphate + NADH => Glycerol 3-phosphate + NAD; catalyst: Glycerol-3-phosphate dehydrogenase [NAD(+)], cytoplasmic (Gpd1)
2. Linoleoyl-CoA + Glycerol 3-phosphate => Coenzyme A + LysoPA(18:2(9Z,12Z)/0:0); catalyst: Glycerol-3-phosphate acyltransferase (Gpam), glycerol-3-phosphate acyltransferase
3. LysoPA(18:2(9Z,12Z)/0:0) + Clupanodonoyl-CoA => PA(18:2(9Z,12Z)/22:5(7Z,10Z,13Z,16Z,19Z)) + Coenzyme A; catalyst: 1-Acyl-sn-glycerol-3-phosphate acyltransferase epsilon (Agpat5)
4. Cytidine triphosphate + PA(18:2(9Z,12Z)/22:5(7Z,10Z,13Z,16Z,19Z)) => Pyrophosphate + CDP-DG(18:2(9Z,12Z)/22:5(7Z,10Z,13Z,16Z,19Z)); catalyst: Phosphatidate cytidylyltransferase 2 (Cds2)
5. CDP-DG(18:2(9Z,12Z)/22:5(7Z,10Z,13Z,16Z,19Z)) + Glycerol 3-phosphate => PGP(18:2(9Z,12Z)/22:5(7Z,10Z,13Z,16Z,19Z)) + Cytidine monophosphate; catalyst: CDP-diacylglycerol--glycerol-3-phosphate 3-phosphatidyltransferase, mitochondrial (Pgs1)

## Proteins
Glycerol-3-phosphate dehydrogenase [NAD(+)], cytoplasmic (Gpd1, P13707); Glycerol-3-phosphate dehydrogenase [NAD(+)], cytoplasmic (Gpd1, Q5DTS5); 1-Acyl-sn-glycerol-3-phosphate acyltransferase epsilon (Agpat5, Q9D1E8); 1-acyl-sn-glycerol-3-phosphate acyltransferase epsilon (Agpat5, Q8CGN6); Phosphatidate cytidylyltransferase 2 (Cds2, Q99L43); Phosphatidate cytidylyltransferase 2 (Cds2, Q6NSU1); CDP-diacylglycerol--glycerol-3-phosphate 3-phosphatidyltransferase, mitochondrial (Pgs1, Q8BHF7); CDP-diacylglycerol--glycerol-3-phosphate 3-phosphatidyltransferase, mitochondrial (Pgs1, Q8R4R7); Phosphatidylglycerophosphatase and protein-tyrosine phosphatase 1 (Ptpmt1, Q66GT5); Phosphatidylglycerophosphatase and protein-tyrosine phosphatase 1 (Ptpmt1, Q9D622); Glycerol-3-phosphate acyltransferase; Cardiolipin synthase

## Genes in the diagram
Gpam, Crls1

## Metabolites
CDP-DG(14:0/14:0); CDP-DG(18:2(9Z,12Z)/22:5(7Z,10Z,13Z,16Z,19Z)); Clupanodonoyl-CoA; Coenzyme A; Cytidine monophosphate; Cytidine triphosphate; Dihydroxyacetone phosphate; Glycerol 3-phosphate; Hydrogen Ion; Linoleoyl-CoA; LysoPA(18:2(9Z,12Z)/0:0); NAD; NADH; PA(18:2(9Z,12Z)/22:5(7Z,10Z,13Z,16Z,19Z)); PG(16:0/16:0); PGP(18:2(9Z,12Z)/22:5(7Z,10Z,13Z,16Z,19Z)); Phosphate; Pyrophosphate; Water